Chlorocyclohexane and chlorobenzene degradation in Pseudomonas putida KT2440
Subsystem of Pseudomonas_putida_KT2440_SEED_model (Fxe/biomodels), a genome-scale metabolic model of Pseudomonas putida KT2440. It holds 4 reactions and 6 genes.
The model file names no subsystems; reactions are grouped by the subsystem or pathway that their identifiers have in BiGG, VMH, KEGG or MetaCyc, so a group may be only a fragment of its pathway.

1. catechol:oxygen 1,2-oxidoreductase, EC 1.13.11.1
   O2 + 3,4,6-Trichlorocatechol <=> 2 H+ + 2,3,5-Trichloro-cis,cis-muconate  (cytosol_0)
   Genes: PP_3713 or NP_745846.1 or NP_745310.1 or PP_3166

2. cis 2 Chloro 4 carboxymethylenebut 2 en 1 4 olide cis trans isomerase, EC 5.2.1.10
   cis-2-Chlorodienelactone <=> trans-2-Chlorodienelactone  (cytosol_0)
   Genes: PP_4619 or NP_746728.1

3. rxn02969, EC 1.13.11.1
   O2 + 4-Chlorocatechol <=> 2 H+ + 3-Chloro-cis,cis-muconate  (cytosol_0)
   Genes: NP_745310.1 or NP_745846.1 or PP_3166 or PP_3713

4. catechol:oxygen 1,2-oxidoreductase, EC 1.13.11.1
   O2 + 3-Chlorocatechol <=> 2 H+ + 2-Chloro-cis,cis-muconate  (cytosol_0)
   Genes: PP_3713 or NP_745846.1 or PP_3166 or NP_745310.1